beta-Alanine metabolism in Moraxella catarrhalis
Subsystem of 480.345 (emmamglass/PATHGENN), a genome-scale metabolic model of Moraxella catarrhalis. It holds 5 reactions and 10 genes.
The model file names no subsystems; reactions are grouped by the subsystem or pathway that their identifiers have in BiGG, VMH, KEGG or MetaCyc, so a group may be only a fragment of its pathway.
Gene identifiers with a prefix, such as mct:MCR_0091, appear to be sequence matches in KEGG and can belong to other species.

1. 3-Hydroxypropionyl-CoA hydro-lyase, EC 4.2.1.116, 4.2.1.17
   3-Hydroxypropanoyl-CoA ⇌ H2O + Acrylyl-CoA  (cytosol)
   Genes: mct:MCR_0091 or smic:SmB9_22580 or dex:HWD60_13890 or ecog:FIV45_15430

2. Propanoyl-Coa:(Acceptor) 2,3-Oxidoreductase, EC 1.3.99.3
   Acrylyl-CoA + FADH2 → FAD + Propionyl-CoA  (cytosol)
   Genes: rpc:RPC_0737 or bme:BMEII0495 or hdn:Hden_1982

3. L-Aspartate 1-Carboxy-Lyase (Beta-Alanine-Forming), EC 4.1.1.11, 4.1.1.15
   L-Aspartate + H+ → beta-Alanine + CO2  (cytosol)
   Genes: mct:MCR_0854

4. 3-aminopropanal:NAD+ oxidoreductase, EC 1.2.1.-, 1.2.1.19, 1.2.1.3
   3-Aminopropanal + H2O + NAD ⇌ NADH + 2 H+ + beta-Alanine  (cytosol)
   Genes: sld:T261_0279

5. Pantoate:Beta-Alanine Ligase (Amp-Forming), EC 6.3.2.1
   Pantoate + ATP + beta-Alanine → PPi + AMP + 2 H+ + PAN  (cytosol)
   Genes: mcs:DR90_141

Genes: rpc:RPC_0737, bme:BMEII0495, hdn:Hden_1982, mct:MCR_0091, smic:SmB9_22580, dex:HWD60_13890, ecog:FIV45_15430, mct:MCR_0854, sld:T261_0279, mcs:DR90_141